291644.0 (lanl/friendlyNets): Pentose and glucuronate interconversions
Organism: Bacteroides salyersiae
20 reactions and 16 genes.
The model file names no subsystems; reactions are grouped by the subsystem or pathway that their identifiers have in BiGG, VMH, KEGG or MetaCyc, so a group may be only a fragment of its pathway.

1. ATP:D-ribulose 5-phosphotransferase, EC 2.7.1.16, 2.7.1.47
   D-Ribulose + ATP → ADP + H+ + D-Ribulose5-phosphate  (cytosol)
   Genes: WP_129648605.1

2. 5-Dehydro-4-deoxy-D-glucuronate ketol-isomerase, EC 5.3.1.17
   5-Dehydro-4-deoxy-D-glucuronate ⇌ 2,5-Diketo-3-deoxy-D-gluconate  (cytosol)
   Genes: kduI

3. 2-Dehydro-3-deoxy-D-gluconate:NAD+ 5-oxidoreductase, EC 1.1.1.125, 1.1.1.127
   2-keto-3-deoxygluconate + NAD ⇌ NADH + H+ + 2,5-Diketo-3-deoxy-D-gluconate  (cytosol)
   Genes: RB604_RS04425

4. D-xylose aldose-ketose-isomerase, EC 5.3.1.5
   Xylose ⇌ D-Lyxulose  (cytosol)
   Genes: WP_264379621.1

5. ATP:D-xylulose 5-phosphotransferase, EC 2.7.1.17
   D-Lyxulose + ATP → D-Xylulose5-phosphate + ADP + H+  (cytosol)
   Genes: WP_264379620.1

6. L-ribulose-5-phosphate 4-epimerase, EC 5.1.3.4
   L-ribulose-5-phosphate ⇌ D-Xylulose5-phosphate  (cytosol)
   Genes: RB604_RS12330

7. D-Galacturonate aldose-ketose-isomerase, EC 5.3.1.12
   D-Galacturonate ⇌ D-Tagaturonate  (cytosol)
   Genes: WP_005931840.1

8. D-Altronate:NAD+ 3-oxidoreductase, EC 1.1.1.58
   D-Altronate + NAD ⇌ NADH + H+ + D-Tagaturonate  (cytosol)
   Genes: WP_264379632.1

9. D-Galacturonate aldose-ketose-isomerase, EC 5.3.1.12
   galacturonate ⇌ D-Tagaturonate  (cytosol)
   Genes: WP_005931840.1

10. ATP:L-xylulose 1-phosphotransferase, EC 2.7.1.5
   L-Lyxulose + ATP → L-Xylulose 1-phosphate + ADP + H+  (cytosol)
   Genes: rhaB

11. D-altronate hydro-lyase (2-dehydro-3-deoxy-D-gluconate-forming), EC 4.2.1.7
   D-Altronate → H2O + 2-keto-3-deoxygluconate  (cytosol)
   Genes: RB604_RS13080

12. D-Mannonate:NAD+ 5-oxidoreductase, EC 1.1.1.57
   D-Mannonate + NAD ⇌ D-Fructuronate + NADH + H+  (cytosol)
   Genes: WP_264380604.1

13. D-glucuronate aldose-ketose-isomerase, EC 5.3.1.12
   Glucuronate ⇌ D-Fructuronate  (cytosol)
   Genes: WP_005931840.1

14. L-Arabitol:NADP+ 1-oxidoreductase, EC 1.1.1.21
   L-Lyxitol + NADP ⇌ NADPH + H+ + L-Arabinose  (cytosol)
   Genes: WP_264380367.1

15. L-Arabinose aldose-ketose-isomerase, EC 5.3.1.4
   L-Arabinose ⇌ L-Ribulose  (cytosol)
   Genes: araA

16. ATP:L-ribulose 5-phosphotransferase, EC 2.7.1.16
   ATP + L-Ribulose → ADP + H+ + L-ribulose-5-phosphate  (cytosol)
   Genes: WP_129648605.1

17. D-mannonate hydro-lyase, EC 4.2.1.8
   D-Mannonate → H2O + 2-keto-3-deoxygluconate  (cytosol)
   Genes: WP_005930703.1

18. L-lyxose aldose-ketose-isomerase, EC 5.3.1.-
   L-Lyxulose ⇌ L-Lyxose  (cytosol)
   Genes: WP_187373825.1

19. UTP:alpha-D-glucose-1-phosphate uridylyltransferase, EC 2.7.7.9
   UTP + Glucose-1-phosphate → PPi + UDP-glucose  (cytosol)

20. UDP-glucose:NAD+ 6-oxidoreductase, EC 1.1.1.22
   UDP-glucose + H2O + 2 NAD ⇌ UDPglucuronate + 2 NADH + 3 H+  (cytosol)
   Genes: RB604_RS15560